One subsystem of Nostoc-punctiforme (paromita98/RECONSTRUCTION-OF-GENOME-SCALE-METABOLIC-MODEL), a genome-scale metabolic model of Nostoc punctiforme: 4 reactions and 1 gene.

1. Linoleate:oxygen 13-oxidoreductase, EC 1.13.11.12
   O2 + Linoleate -> 13(S)-HPODE  (cytosol)
   Genes: NC_010628_1_8104099_8105916
   KEGG R03626; MetaNetX MNXR101097

2. Linoleate:oxygen 9-oxidoreductase, EC 1.13.11.58
   O2 + Linoleate -> 9(S)-HPOD  (cytosol)
   Genes: NC_010628_1_8104099_8105916
   KEGG R07057; MetaNetX MNXR110767

3. rxn07654, EC 1.13.11.12
   O2 + Linolenate -> 9(S)-HPOT  (cytosol)
   Genes: NC_010628_1_8104099_8105916
   KEGG R07864; MetaNetX MNXR111447

4. rxn07659, EC 1.13.11.12
   O2 + Linolenate -> 13(S)-HPOT  (cytosol)
   Genes: NC_010628_1_8104099_8105916
   KEGG R07869; MetaNetX MNXR111452

Subsystem: linoleate metabolites biosynthesis